De Novo Triacylglycerol Biosynthesis TG(20:0/18:0/20:0) (SMP0018932, PW019807)

Organism: Homo sapiens
Category: Metabolite Pathway / Metabolic

Steps
1. NADH + Dihydroxyacetone phosphate + Hydrogen Ion => NAD + Glycerol 3-phosphate; catalysed by Glycerol-3-phosphate dehydrogenase [NAD(+)], cytoplasmic (GPD1)
2. Eicosanoyl-CoA + Glycerol 3-phosphate => Coenzyme A + LPA(20:0/0:0); catalysed by Glycerol-3-phosphate acyltransferase 1, mitochondrial (GPAM)
3. LPA(20:0/0:0) + Stearoyl-CoA => Coenzyme A + PA(20:0/18:0); catalysed by 1-acyl-sn-glycerol-3-phosphate acyltransferase alpha (AGPAT1)
4. Water + PA(20:0/18:0) => DG(20:0/18:0/0:0) + Phosphate; catalysed by Phosphatidate phosphatase LPIN1 (LPIN1)
5. Eicosanoyl-CoA + DG(20:0/18:0/0:0) => Coenzyme A + TG(20:0/18:0/20:0); catalysed by Diacylglycerol O-acyltransferase 1 (DGAT1)

Linked pathways
Glycolysis via Dihydroxyacetone phosphate

Proteins
Glycerol-3-phosphate acyltransferase 1, mitochondrial (GPAM, Q9HCL2); Glycerol-3-phosphate dehydrogenase [NAD(+)], cytoplasmic (GPD1, P21695); 1-acyl-sn-glycerol-3-phosphate acyltransferase alpha (AGPAT1, Q99943); Diacylglycerol O-acyltransferase 1 (DGAT1, O75907); Phosphatidate phosphatase LPIN1 (LPIN1, Q14693)

Metabolites
Coenzyme A; DG(20:0/18:0/0:0); Dihydroxyacetone phosphate; Eicosanoyl-CoA; Glycerol 3-phosphate; Hydrogen Ion; LPA(20:0/0:0); NAD; NADH; PA(20:0/18:0); Phosphate; Stearoyl-CoA; TG(20:0/18:0/20:0); Water

Summary
A triglyceride (TG, triacylglycerol, TAG, or triacylglyceride) is an ester derived from glycerol and three fatty acids. Triglycerides are the main constituents of body fat in humans and other animals, as well as vegetable fat. They are also present in the blood to enable the bidirectional transference of adipose fat and blood glucose from the liver, and are a major component of human skin oils. (Wikipedia) De novo biosynthesis of triglycerides is also known as the phosphatidic acid pathway, and it is mainly associated with the liver and adipose tissue. All membrane-localized enzymes are coloured dark green in the image. First, dihydroxyacetone phosphate (or glycerone phosphate) from glycolysis is used by the cytosolic enzyme glycerol-3-phosphate dehydrogenase [NAD(+)] to synthesize sn-glycerol 3-phosphate. Second, the mitochondrial outer membrane enzyme glycerol-3-phosphate acyltransferase esterifies an acyl-group to the sn-1 position of sn-glycerol 3-phosphate to form 1-acyl-sn-glycerol 3-phosphate (lysophosphatidic acid or LPA). The next three steps are localized to the endoplasmic reticulum membrane. The enzyme 1-acyl-sn-glycerol-3-phosphate acyltransferase converts LPA into phosphatidic acid (1,2-diacyl-sn-glycerol 3-phosphate) by esterifying an acyl-group to the sn-2 position of the glycerol backbone. Next, magnesium-dependent phosphatidate phosphatase catalyzes the conversion of phosphatidic acid into diacylglycerol. Last, the enzyme diacylglycerol O-acyltransferase synthesizes triacylglycerol from diacylglycerol and a fatty acyl-CoA.

References
PMID 18238778, PMID 21873652, PMID 16214399, PMID 8944226, PMID 24549054, PMID 7772607, PMID 14702039, PMID 17974005